One subsystem of blankName (saracardoso/Metabolic_Models), a genome-scale metabolic model of Homo sapiens: 4034 reactions and 586 genes (part 16 of 21).

3012. Transport of IleTrptyr, Extracellular
   H+ [extracellular] + Isolecyl-Tryptophanyl-Tyrosine [extracellular] → H+ [cytosol] + Isolecyl-Tryptophanyl-Tyrosine [cytosol]
   Genes: SLC15A1 or SLC15A2 Closed in the default model.

3013. Transport of LeuAlaArg, Extracellular
   H+ [extracellular] + Leucyl-Alanyl-Arginine [extracellular] → H+ [cytosol] + Leucyl-Alanyl-Arginine [cytosol]
   Genes: SLC15A1 or SLC15A2 Closed in the default model.

3014. Transport of LeuAsnAsp, Extracellular
   H+ [extracellular] + Leucyl-Asparaginyl-Aspartate [extracellular] → H+ [cytosol] + Leucyl-Asparaginyl-Aspartate [cytosol]
   Genes: SLC15A1 or SLC15A2 Closed in the default model.

3015. Transport of LeuAspLys, Extracellular
   H+ [extracellular] + Leucyl-Aspartyl-Lysine [extracellular] → H+ [cytosol] + Leucyl-Aspartyl-Lysine [cytosol]
   Genes: SLC15A1 or SLC15A2 Closed in the default model.

3016. Transport of LeuLeuTrp, Extracellular
   H+ [extracellular] + Leucyl-Leucyl-Tryptophan [extracellular] → H+ [cytosol] + Leucyl-Leucyl-Tryptophan [cytosol]
   Genes: SLC15A1 or SLC15A2 Closed in the default model.

3017. Transport of LeuPro, Extracellular
   H+ [extracellular] + Leucyl-Proline [extracellular] → H+ [cytosol] + Leucyl-Proline [cytosol]
   Genes: SLC15A1 or SLC15A2 Closed in the default model.

3018. Transport of LeuProArg, Extracellular
   H+ [extracellular] + Leucyl-Prolyl-Arginine [extracellular] → H+ [cytosol] + Leucyl-Prolyl-Arginine [cytosol]
   Genes: SLC15A1 or SLC15A2 Closed in the default model.

3019. Transport of LeuSerTrp, Extracellular
   H+ [extracellular] + Leucyl-Seryl-Tryptophan [extracellular] → H+ [cytosol] + Leucyl-Seryl-Tryptophan [cytosol]
   Genes: SLC15A1 or SLC15A2 Closed in the default model.

3020. Transport of LeuTrp, Extracellular
   H+ [extracellular] + Leucyl-Tryptophan [extracellular] → H+ [cytosol] + Leucyl-Tryptophan [cytosol]
   Genes: SLC15A1 or SLC15A2 Closed in the default model.

3021. Transport of LeuTrpArg, Extracellular
   H+ [extracellular] + Leucyl-Tryptophanyl-Arginine [extracellular] → H+ [cytosol] + Leucyl-Tryptophanyl-Arginine [cytosol]
   Genes: SLC15A1 or SLC15A2 Closed in the default model.

3022. Transport of Leutyrtyr, Extracellular
   H+ [extracellular] + Leucyl-Tyrosyl-Tyrosine [extracellular] → H+ [cytosol] + Leucyl-Tyrosyl-Tyrosine [cytosol]
   Genes: SLC15A1 or SLC15A2 Closed in the default model.

3023. Transport of LeuVal, Extracellular
   H+ [extracellular] + Leucyl-Valine [extracellular] → H+ [cytosol] + Leucyl-Valine [cytosol]
   Genes: SLC15A1 or SLC15A2 Closed in the default model.

3024. Transport of LysArgLeu, Extracellular
   H+ [extracellular] + Lysyl-Arginyl-Leucine [extracellular] → H+ [cytosol] + Lysyl-Arginyl-Leucine [cytosol]
   Genes: SLC15A1 or SLC15A2 Closed in the default model.

3025. Transport of LysCysHis, Extracellular
   H+ [extracellular] + Lysyl-Cysteinyl-Histidine [extracellular] → H+ [cytosol] + Lysyl-Cysteinyl-Histidine [cytosol]
   Genes: SLC15A1 or SLC15A2 Closed in the default model.

3026. Transport of LysGlnPhe, Extracellular
   H+ [extracellular] + Lysyl-Glutaminyl-Phenylalanine [extracellular] → H+ [cytosol] + Lysyl-Glutaminyl-Phenylalanine [cytosol]
   Genes: SLC15A1 or SLC15A2 Closed in the default model.

3027. Transport of LysGluGlu, Extracellular
   H+ [extracellular] + Lysyl-Glutamyl-Glutamate [extracellular] → H+ [cytosol] + Lysyl-Glutamyl-Glutamate [cytosol]
   Genes: SLC15A1 or SLC15A2 Closed in the default model.

3028. Transport of LysLysLys, Extracellular
   H+ [extracellular] + Lysyl-Lysyl-Lysine [extracellular] → H+ [cytosol] + Lysyl-Lysyl-Lysine [cytosol]
   Genes: SLC15A1 or SLC15A2 Closed in the default model.

3029. Transport of LysPheIle, Extracellular
   H+ [extracellular] + Lysyl-Phenylalanyl-Isoleucine [extracellular] → H+ [cytosol] + Lysyl-Phenylalanyl-Isoleucine [cytosol]
   Genes: SLC15A1 or SLC15A2 Closed in the default model.

3030. Transport of LysTrpArg, Extracellular
   H+ [extracellular] + Lysyl-Tryptophanyl-Arginine [extracellular] → H+ [cytosol] + Lysyl-Tryptophanyl-Arginine [cytosol]
   Genes: SLC15A1 or SLC15A2 Closed in the default model.

3031. Transport of LystyrIle, Extracellular
   H+ [extracellular] + Lysyl-Tyrosyl-Isoleucine [extracellular] → H+ [cytosol] + Lysyl-Tyrosyl-Isoleucine [cytosol]
   Genes: SLC15A1 or SLC15A2 Closed in the default model.

3032. Transport of LysValPhe, Extracellular
   H+ [extracellular] + Lysyl-Valyl-Phenylalanine [extracellular] → H+ [cytosol] + Lysyl-Valyl-Phenylalanine [cytosol]
   Genes: SLC15A1 or SLC15A2 Closed in the default model.

3033. Transport of LysValTrp, Extracellular
   H+ [extracellular] + Lysyl-Valyl-Tryptophan [extracellular] → H+ [cytosol] + Lysyl-Valyl-Tryptophan [cytosol]
   Genes: SLC15A1 or SLC15A2 Closed in the default model.

3034. Transport of MetArgLeu, Extracellular
   H+ [extracellular] + Methionyl-Arginyl-Leucine [extracellular] → H+ [cytosol] + Methionyl-Arginyl-Leucine [cytosol]
   Genes: SLC15A1 or SLC15A2 Closed in the default model.

3035. Transport of MetAsntyr, Extracellular
   H+ [extracellular] + Methionyl-Asparaginyl-Tyrosine [extracellular] → H+ [cytosol] + Methionyl-Asparaginyl-Tyrosine [cytosol]
   Genes: SLC15A1 or SLC15A2 Closed in the default model.

3036. Transport of MetGlntyr, Extracellular
   H+ [extracellular] + Methionyl-Glutaminyl-Tyrosine [extracellular] → H+ [cytosol] + Methionyl-Glutaminyl-Tyrosine [cytosol]
   Genes: SLC15A1 or SLC15A2 Closed in the default model.

3037. Transport of MetGlyArg, Extracellular
   H+ [extracellular] + Methionyl-Glycyl-Arginine [extracellular] → H+ [cytosol] + Methionyl-Glycyl-Arginine [cytosol]
   Genes: SLC15A1 or SLC15A2 Closed in the default model.

3038. Transport of MetHisLys, Extracellular
   H+ [extracellular] + Methionyl-Histidyl-Lysine [extracellular] → H+ [cytosol] + Methionyl-Histidyl-Lysine [cytosol]
   Genes: SLC15A1 or SLC15A2 Closed in the default model.

3039. Transport of MetMetIle, Extracellular
   H+ [extracellular] + Methionyl-Methionyl-Isoleucine [extracellular] → H+ [cytosol] + Methionyl-Methionyl-Isoleucine [cytosol]
   Genes: SLC15A1 or SLC15A2 Closed in the default model.

3040. Transport of MetPheArg, Extracellular
   H+ [extracellular] + Methionyl-Phenylalanyl-Arginine [extracellular] → H+ [cytosol] + Methionyl-Phenylalanyl-Arginine [cytosol]
   Genes: SLC15A1 or SLC15A2 Closed in the default model.

3041. Transport of MetTrpPhe, Extracellular
   H+ [extracellular] + Methionyl-Tryptophanyl-Phenylalanine [extracellular] → H+ [cytosol] + Methionyl-Tryptophanyl-Phenylalanine [cytosol]
   Genes: SLC15A1 or SLC15A2 Closed in the default model.

3042. Transport of PheAsnMet, Extracellular
   H+ [extracellular] + Phenylalanyl-Asparaginyl-Methionine [extracellular] → H+ [cytosol] + Phenylalanyl-Asparaginyl-Methionine [cytosol]
   Genes: SLC15A1 or SLC15A2 Closed in the default model.

3043. Transport of PheAsp, Extracellular
   H+ [extracellular] + Phenylalanyl-Aspartate [extracellular] → H+ [cytosol] + Phenylalanyl-Aspartate [cytosol]
   Genes: SLC15A1 or SLC15A2 Closed in the default model.

3044. Transport of PheGlnPhe, Extracellular
   H+ [extracellular] + Phenylalanyl-Glutaminyl-Phenylalanine [extracellular] → H+ [cytosol] + Phenylalanyl-Glutaminyl-Phenylalanine [cytosol]
   Genes: SLC15A1 or SLC15A2 Closed in the default model.

3045. Transport of PheLeu, Extracellular
   H+ [extracellular] + Phenylalanyl-Leucine [extracellular] → H+ [cytosol] + Phenylalanyl-Leucine [cytosol]
   Genes: SLC15A1 or SLC15A2 Closed in the default model.

3046. Transport of PheLeuAsp, Extracellular
   H+ [extracellular] + Phenylalanyl-Leucyl-Aspartate [extracellular] → H+ [cytosol] + Phenylalanyl-Leucyl-Aspartate [cytosol]
   Genes: SLC15A1 or SLC15A2 Closed in the default model.

3047. Transport of PheLeuHis, Extracellular
   H+ [extracellular] + Phenylalanyl-Leucyl-Histidine [extracellular] → H+ [cytosol] + Phenylalanyl-Leucyl-Histidine [cytosol]
   Genes: SLC15A1 or SLC15A2 Closed in the default model.

3048. Transport of PheLysAla, Extracellular
   H+ [extracellular] + Phenylalanyl-Lysyl-Alanine [extracellular] → H+ [cytosol] + Phenylalanyl-Lysyl-Alanine [cytosol]
   Genes: SLC15A1 or SLC15A2 Closed in the default model.

3049. Transport of PheLysPro, Extracellular
   H+ [extracellular] + Phenylalanyl-Lysyl-Proline [extracellular] → H+ [cytosol] + Phenylalanyl-Lysyl-Proline [cytosol]
   Genes: SLC15A1 or SLC15A2 Closed in the default model.

3050. Transport of PhePhe, Extracellular
   H+ [extracellular] + Phenylalanyl-Phenylalanine [extracellular] → H+ [cytosol] + Phenylalanyl-Phenylalanine [cytosol]
   Genes: SLC15A1 or SLC15A2 Closed in the default model.

3051. Transport of PhePheAsn, Extracellular
   H+ [extracellular] + Phenylalanyl-Phenylalaninyl-Asparagine [extracellular] → H+ [cytosol] + Phenylalanyl-Phenylalaninyl-Asparagine [cytosol]
   Genes: SLC15A1 or SLC15A2 Closed in the default model.

3052. Transport of PhePheThr, Extracellular
   H+ [extracellular] + Phenylalanyl-Phenylalaninyl-Threonine [extracellular] → H+ [cytosol] + Phenylalanyl-Phenylalaninyl-Threonine [cytosol]
   Genes: SLC15A1 or SLC15A2 Closed in the default model.

3053. Transport of PheProArg, Extracellular
   H+ [extracellular] + Phenylalanyl-Prolyl-Arginine [extracellular] → H+ [cytosol] + Phenylalanyl-Prolyl-Arginine [cytosol]
   Genes: SLC15A1 or SLC15A2 Closed in the default model.

3054. Transport of PheSerTrp, Extracellular
   H+ [extracellular] + Phenylalanyl-Seryl-Tryptophan [extracellular] → H+ [cytosol] + Phenylalanyl-Seryl-Tryptophan [cytosol]
   Genes: SLC15A1 or SLC15A2 Closed in the default model.

3055. Transport of PheThrLys, Extracellular
   H+ [extracellular] + Phenylalanyl-Threonyl-Lysine [extracellular] → H+ [cytosol] + Phenylalanyl-Threonyl-Lysine [cytosol]
   Genes: SLC15A1 or SLC15A2 Closed in the default model.

3056. Transport of PheTrpLeu, Extracellular
   H+ [extracellular] + Phenylalanyl-Tryptophanyl-Leucine [extracellular] → H+ [cytosol] + Phenylalanyl-Tryptophanyl-Leucine [cytosol]
   Genes: SLC15A1 or SLC15A2 Closed in the default model.

3057. Transport of Phetyr, Extracellular
   H+ [extracellular] + Phenylalanyl-Tyrosine [extracellular] → H+ [cytosol] + Phenylalanyl-Tyrosine [cytosol]
   Genes: SLC15A1 or SLC15A2 Closed in the default model.

3058. Transport of PhetyrGln, Extracellular
   H+ [extracellular] + Phenylalanyl-Tyrosinyl-Glutamine [extracellular] → H+ [cytosol] + Phenylalanyl-Tyrosinyl-Glutamine [cytosol]
   Genes: SLC15A1 or SLC15A2 Closed in the default model.

3059. Transport of PhetyrLys, Extracellular
   H+ [extracellular] + Phenylalanyl-Tyrosinyl-Lysine [extracellular] → H+ [cytosol] + Phenylalanyl-Tyrosinyl-Lysine [cytosol]
   Genes: SLC15A1 or SLC15A2 Closed in the default model.

3060. Transport of ProArgAsp, Extracellular
   H+ [extracellular] + Prolyl-Arginyl-Aspartate [extracellular] → H+ [cytosol] + Prolyl-Arginyl-Aspartate [cytosol]
   Genes: SLC15A1 or SLC15A2 Closed in the default model.

3061. Transport of ProArgCys, Extracellular
   H+ [extracellular] + Prolyl-Arginyl-Cysteine [extracellular] → H+ [cytosol] + Prolyl-Arginyl-Cysteine [cytosol]
   Genes: SLC15A1 or SLC15A2 Closed in the default model.

3062. Transport of ProAsnCys, Extracellular
   H+ [extracellular] + Prolyl-Asparaginyl-Cysteine [extracellular] → H+ [cytosol] + Prolyl-Asparaginyl-Cysteine [cytosol]
   Genes: SLC15A1 or SLC15A2 Closed in the default model.

3063. Transport of ProCys, Extracellular
   H+ [extracellular] + Prolyl-Cysteine [extracellular] → H+ [cytosol] + Prolyl-Cysteine [cytosol]
   Genes: SLC15A1 or SLC15A2 Closed in the default model.

3064. Transport of ProGlnPro, Extracellular
   H+ [extracellular] + Prolyl-Glutaminyl-Proline [extracellular] → H+ [cytosol] + Prolyl-Glutaminyl-Proline [cytosol]
   Genes: SLC15A1 or SLC15A2 Closed in the default model.

3065. Transport of ProGluLys, Extracellular
   H+ [extracellular] + Prolyl-Glutamatsyl-Lysine [extracellular] → H+ [cytosol] + Prolyl-Glutamatsyl-Lysine [cytosol]
   Genes: SLC15A1 or SLC15A2 Closed in the default model.

3066. Transport of ProHis, Extracellular
   H+ [extracellular] + Prolyl-Histidine [extracellular] → H+ [cytosol] + Prolyl-Histidine [cytosol]
   Genes: SLC15A1 or SLC15A2 Closed in the default model.

3067. Transport of ProHistyr, Extracellular
   H+ [extracellular] + Prolyl-Histidyl-Tyrosine [extracellular] → H+ [cytosol] + Prolyl-Histidyl-Tyrosine [cytosol]
   Genes: SLC15A1 or SLC15A2 Closed in the default model.

3068. Transport of ProLeuArg, Extracellular
   H+ [extracellular] + Prolyl-Leucyl-Arginine [extracellular] → H+ [cytosol] + Prolyl-Leucyl-Arginine [cytosol]
   Genes: SLC15A1 or SLC15A2 Closed in the default model.

3069. Transport of ProLysPro, Extracellular
   H+ [extracellular] + Prolyl-Lysyl-Proline [extracellular] → H+ [cytosol] + Prolyl-Lysyl-Proline [cytosol]
   Genes: SLC15A1 or SLC15A2 Closed in the default model.

3070. Transport of ProPhe, Extracellular
   H+ [extracellular] + Prolyl-Phenylalanine [extracellular] → H+ [cytosol] + Prolyl-Phenylalanine [cytosol]
   Genes: SLC15A1 or SLC15A2 Closed in the default model.

3071. Transport of ProProArg, Extracellular
   H+ [extracellular] + Prolyl-Prolyl-Arginine [extracellular] → H+ [cytosol] + Prolyl-Prolyl-Arginine [cytosol]
   Genes: SLC15A1 or SLC15A2 Closed in the default model.

3072. Transport of ProProPro, Extracellular
   H+ [extracellular] + Prolyl-Prolyl-Proline [extracellular] → H+ [cytosol] + Prolyl-Prolyl-Proline [cytosol]
   Genes: SLC15A1 or SLC15A2 Closed in the default model.

3073. Transport of ProTrpLys, Extracellular
   H+ [extracellular] + Prolyl-Tryptophanyl-Lysine [extracellular] → H+ [cytosol] + Prolyl-Tryptophanyl-Lysine [cytosol]
   Genes: SLC15A1 or SLC15A2 Closed in the default model.

3074. Transport of ProTrpThr, Extracellular
   H+ [extracellular] + Prolyl-Tryptophanyl-Threonine [extracellular] → H+ [cytosol] + Prolyl-Tryptophanyl-Threonine [cytosol]
   Genes: SLC15A1 or SLC15A2 Closed in the default model.

3075. Transport of ProValGln, Extracellular
   H+ [extracellular] + Prolyl-Valyl-Glutamine [extracellular] → H+ [cytosol] + Prolyl-Valyl-Glutamine [cytosol]
   Genes: SLC15A1 or SLC15A2 Closed in the default model.

3076. Transport of SerArgAla, Extracellular
   H+ [extracellular] + Seryl-Arginyl-Alanine [extracellular] → H+ [cytosol] + Seryl-Arginyl-Alanine [cytosol]
   Genes: SLC15A1 or SLC15A2 Closed in the default model.

3077. Transport of SerArgTrp, Extracellular
   H+ [extracellular] + Seryl-Arginyl-Tryptophan [extracellular] → H+ [cytosol] + Seryl-Arginyl-Tryptophan [cytosol]
   Genes: SLC15A1 or SLC15A2 Closed in the default model.

3078. Transport of SerCysArg, Extracellular
   H+ [extracellular] + Seryl-Cysteinyl-Arginine [extracellular] → H+ [cytosol] + Seryl-Cysteinyl-Arginine [cytosol]
   Genes: SLC15A1 or SLC15A2 Closed in the default model.

3079. Transport of SerGlyGlu, Extracellular
   H+ [extracellular] + Seryl-Glycyl-Glutamate [extracellular] → H+ [cytosol] + Seryl-Glycyl-Glutamate [cytosol]
   Genes: SLC15A1 or SLC15A2 Closed in the default model.

3080. Transport of SerLysHis, Extracellular
   H+ [extracellular] + Seryl-Lysyl-Histidine [extracellular] → H+ [cytosol] + Seryl-Lysyl-Histidine [cytosol]
   Genes: SLC15A1 or SLC15A2 Closed in the default model.

3081. Transport of SerPheLys, Extracellular
   H+ [extracellular] + Seryl-Phenylalanyl-Lysine [extracellular] → H+ [cytosol] + Seryl-Phenylalanyl-Lysine [cytosol]
   Genes: SLC15A1 or SLC15A2 Closed in the default model.

3082. Transport of SerTrpHis, Extracellular
   H+ [extracellular] + Seryl-Tryptophanyl-Histidine [extracellular] → H+ [cytosol] + Seryl-Tryptophanyl-Histidine [cytosol]
   Genes: SLC15A1 or SLC15A2 Closed in the default model.

3083. Transport of ThrArgtyr, Extracellular
   H+ [extracellular] + Threonyl-Arginyl-Tyrosine [extracellular] → H+ [cytosol] + Threonyl-Arginyl-Tyrosine [cytosol]
   Genes: SLC15A1 or SLC15A2 Closed in the default model.

3084. Transport of ThrAsntyr, Extracellular
   H+ [extracellular] + Threonyl-Asparaginyl-Tyrosine [extracellular] → H+ [cytosol] + Threonyl-Asparaginyl-Tyrosine [cytosol]
   Genes: SLC15A1 or SLC15A2 Closed in the default model.

3085. Transport of ThrGlnGlu, Extracellular
   H+ [extracellular] + Threonyl-Glutaminyl-Glutamate [extracellular] → H+ [cytosol] + Threonyl-Glutaminyl-Glutamate [cytosol]
   Genes: SLC15A1 or SLC15A2 Closed in the default model.

3086. Transport of ThrGlntyr, Extracellular
   H+ [extracellular] + Threonyl-Glutaminyl-Tyrosine [extracellular] → H+ [cytosol] + Threonyl-Glutaminyl-Tyrosine [cytosol]
   Genes: SLC15A1 or SLC15A2 Closed in the default model.

3087. Transport of ThrHisHis, Extracellular
   H+ [extracellular] + Threonyl-Histidinyl-Histidine [extracellular] → H+ [cytosol] + Threonyl-Histidinyl-Histidine [cytosol]
   Genes: SLC15A1 or SLC15A2 Closed in the default model.

3088. Transport of ThrIleArg, Extracellular
   H+ [extracellular] + Threonyl-Isoleucyl-Arginine [extracellular] → H+ [cytosol] + Threonyl-Isoleucyl-Arginine [cytosol]
   Genes: SLC15A1 or SLC15A2 Closed in the default model.

3089. Transport of ThrMetArg, Extracellular
   H+ [extracellular] + Threonyl-Methionyl-Arginine [extracellular] → H+ [cytosol] + Threonyl-Methionyl-Arginine [cytosol]
   Genes: SLC15A1 or SLC15A2 Closed in the default model.

3090. Transport of ThrPheArg, Extracellular
   H+ [extracellular] + Threonyl-Phenylalanyl-Arginine [extracellular] → H+ [cytosol] + Threonyl-Phenylalanyl-Arginine [cytosol]
   Genes: SLC15A1 or SLC15A2 Closed in the default model.

3091. Transport of ThrSerArg, Extracellular
   H+ [extracellular] + Threonyl-Seryl-Arginine [extracellular] → H+ [cytosol] + Threonyl-Seryl-Arginine [cytosol]
   Genes: SLC15A1 or SLC15A2 Closed in the default model.

3092. Transport of ThrThrArg, Extracellular
   H+ [extracellular] + Threonyl-Threonyl-Arginine [extracellular] → H+ [cytosol] + Threonyl-Threonyl-Arginine [cytosol]
   Genes: SLC15A1 or SLC15A2 Closed in the default model.

3093. Transport of ThrtyrMet, Extracellular
   H+ [extracellular] + Threonyl-Tyrosyl-Methionine [extracellular] → H+ [cytosol] + Threonyl-Tyrosyl-Methionine [cytosol]
   Genes: SLC15A1 or SLC15A2 Closed in the default model.

3094. Transport of TrpAlaPro, Extracellular
   H+ [extracellular] + Tryptophanyl-Alanyl-Proline [extracellular] → H+ [cytosol] + Tryptophanyl-Alanyl-Proline [cytosol]
   Genes: SLC15A1 or SLC15A2 Closed in the default model.

3095. Transport of TrpArgAla, Extracellular
   H+ [extracellular] + Tryptophanyl-Arginyl-Alanine [extracellular] → H+ [cytosol] + Tryptophanyl-Arginyl-Alanine [cytosol]
   Genes: SLC15A1 or SLC15A2 Closed in the default model.

3096. Transport of TrpAspAsp, Extracellular
   H+ [extracellular] + Tryptophanyl-Aspartyl-Aspartate [extracellular] → H+ [cytosol] + Tryptophanyl-Aspartyl-Aspartate [cytosol]
   Genes: SLC15A1 or SLC15A2 Closed in the default model.

3097. Transport of TrpGlnGln, Extracellular
   H+ [extracellular] + Tryptophanyl-Glutaminyl-Glutamine [extracellular] ⇌ H+ [cytosol] + Tryptophanyl-Glutaminyl-Glutamine [cytosol]
   Genes: SLC15A1 or SLC15A2

3098. Transport of TrpGluGly, Extracellular
   H+ [extracellular] + Tryptophanyl-Glutamyl-Glycine [extracellular] → H+ [cytosol] + Tryptophanyl-Glutamyl-Glycine [cytosol]
   Genes: SLC15A1 or SLC15A2 Closed in the default model.

3099. Transport of TrpGluLeu, Extracellular
   H+ [extracellular] + Tryptophanyl-Glutamyl-Leucine [extracellular] → H+ [cytosol] + Tryptophanyl-Glutamyl-Leucine [cytosol]
   Genes: SLC15A1 or SLC15A2 Closed in the default model.

3100. Transport of TrpGluPro, Extracellular
   H+ [extracellular] + Tryptophanyl-Glutamyl-Proline [extracellular] → H+ [cytosol] + Tryptophanyl-Glutamyl-Proline [cytosol]
   Genes: SLC15A1 or SLC15A2 Closed in the default model.

3101. Transport of TrpGlutyr, Extracellular
   H+ [extracellular] + Tryptophanyl-Glutamyl-Tyrosine [extracellular] → H+ [cytosol] + Tryptophanyl-Glutamyl-Tyrosine [cytosol]
   Genes: SLC15A1 or SLC15A2 Closed in the default model.

3102. Transport of TrpGlyLeu, Extracellular
   H+ [extracellular] + Tryptophanyl-Glycyl-Leucine [extracellular] → H+ [cytosol] + Tryptophanyl-Glycyl-Leucine [cytosol]
   Genes: SLC15A1 or SLC15A2 Closed in the default model.

3103. Transport of TrpGlyPhe, Extracellular
   H+ [extracellular] + Tryptophanyl-Glycyl-Phenylalanine [extracellular] → H+ [cytosol] + Tryptophanyl-Glycyl-Phenylalanine [cytosol]
   Genes: SLC15A1 or SLC15A2 Closed in the default model.

3104. Transport of TrpGlyVal, Extracellular
   H+ [extracellular] + Tryptophanyl-Glycyl-Valine [extracellular] → H+ [cytosol] + Tryptophanyl-Glycyl-Valine [cytosol]
   Genes: SLC15A1 or SLC15A2 Closed in the default model.

3105. Transport of TrpHisMet, Extracellular
   H+ [extracellular] + Tryptophanyl-Histidyl-Methionine [extracellular] → H+ [cytosol] + Tryptophanyl-Histidyl-Methionine [cytosol]
   Genes: SLC15A1 or SLC15A2 Closed in the default model.

3106. Transport of TrpIleLys, Extracellular
   H+ [extracellular] + Tryptophanyl-Isoleucyl-Lysine [extracellular] → H+ [cytosol] + Tryptophanyl-Isoleucyl-Lysine [cytosol]
   Genes: SLC15A1 or SLC15A2 Closed in the default model.

3107. Transport of TrpIleTrp, Extracellular
   H+ [extracellular] + Tryptophanyl-Isoleucyl-Tryptophan [extracellular] → H+ [cytosol] + Tryptophanyl-Isoleucyl-Tryptophan [cytosol]
   Genes: SLC15A1 or SLC15A2 Closed in the default model.

3108. Transport of TrpLeuVal, Extracellular
   H+ [extracellular] + Tryptophanyl-Leucyl-Valine [extracellular] → H+ [cytosol] + Tryptophanyl-Leucyl-Valine [cytosol]
   Genes: SLC15A1 or SLC15A2 Closed in the default model.

3109. Transport of TrpLys, Extracellular
   H+ [extracellular] + Tryptophanyl-Lysine [extracellular] → H+ [cytosol] + Tryptophanyl-Lysine [cytosol]
   Genes: SLC15A1 or SLC15A2 Closed in the default model.

3110. Transport of TrpMetArg, Extracellular
   H+ [extracellular] + Tryptophanyl-Methionyl-Arginine [extracellular] → H+ [cytosol] + Tryptophanyl-Methionyl-Arginine [cytosol]
   Genes: SLC15A1 or SLC15A2 Closed in the default model.

3111. Transport of TrpMetVal, Extracellular
   H+ [extracellular] + Tryptophanyl-Methionyl-Valine [extracellular] → H+ [cytosol] + Tryptophanyl-Methionyl-Valine [cytosol]
   Genes: SLC15A1 or SLC15A2 Closed in the default model.

3112. Transport of TrpPhe, Extracellular
   H+ [extracellular] + Tryptophanyl-Phenylalanine [extracellular] → H+ [cytosol] + Tryptophanyl-Phenylalanine [cytosol]
   Genes: SLC15A1 or SLC15A2 Closed in the default model.

3113. Transport of TrpProGly, Extracellular
   H+ [extracellular] + Tryptophanyl-Prolyl-Glycine [extracellular] → H+ [cytosol] + Tryptophanyl-Prolyl-Glycine [cytosol]
   Genes: SLC15A1 or SLC15A2 Closed in the default model.

3114. Transport of TrpProLeu, Extracellular
   H+ [extracellular] + Tryptophanyl-Prolyl-Leucine [extracellular] → H+ [cytosol] + Tryptophanyl-Prolyl-Leucine [cytosol]
   Genes: SLC15A1 or SLC15A2 Closed in the default model.

3115. Transport of TrpProVal, Extracellular
   H+ [extracellular] + Tryptophanyl-Prolyl-Valine [extracellular] → H+ [cytosol] + Tryptophanyl-Prolyl-Valine [cytosol]
   Genes: SLC15A1 or SLC15A2 Closed in the default model.

3116. Transport of TrpSertyr, Extracellular
   H+ [extracellular] + Tryptophanyl-Seryl-Tyrosine [extracellular] → H+ [cytosol] + Tryptophanyl-Seryl-Tyrosine [cytosol]
   Genes: SLC15A1 or SLC15A2 Closed in the default model.

3117. Transport of TrpThrGlu, Extracellular
   H+ [extracellular] + Tryptophanyl-Threonyl-Glutamate [extracellular] → H+ [cytosol] + Tryptophanyl-Threonyl-Glutamate [cytosol]
   Genes: SLC15A1 or SLC15A2 Closed in the default model.

3118. Transport of TrpThrIle, Extracellular
   H+ [extracellular] + Tryptophanyl-Threonyl-Isoleucine [extracellular] → H+ [cytosol] + Tryptophanyl-Threonyl-Isoleucine [cytosol]
   Genes: SLC15A1 or SLC15A2 Closed in the default model.

3119. Transport of TrpThrtyr, Extracellular
   H+ [extracellular] + Tryptophanyl-Threonyl-Tyrosine [extracellular] → H+ [cytosol] + Tryptophanyl-Threonyl-Tyrosine [cytosol]
   Genes: SLC15A1 or SLC15A2 Closed in the default model.

3120. Transport of TrptyrGln, Extracellular
   H+ [extracellular] + Tryptophanyl-Tyrosyl-Glutamine [extracellular] → H+ [cytosol] + Tryptophanyl-Tyrosyl-Glutamine [cytosol]
   Genes: SLC15A1 or SLC15A2 Closed in the default model.

3121. Transport of Trptyrtyr, Extracellular
   H+ [extracellular] + Tryptophanyl-Tyrosyl-Tyrosine [extracellular] → H+ [cytosol] + Tryptophanyl-Tyrosyl-Tyrosine [cytosol]
   Genes: SLC15A1 or SLC15A2 Closed in the default model.

3122. Transport of TrpValAsp, Extracellular
   H+ [extracellular] + Tryptophanyl-Valyl-Aspartate [extracellular] → H+ [cytosol] + Tryptophanyl-Valyl-Aspartate [cytosol]
   Genes: SLC15A1 or SLC15A2 Closed in the default model.

3123. Transport of TyrAla, Extracellular
   H+ [extracellular] + Tyrosyl-Alanine [extracellular] → H+ [cytosol] + Tyrosyl-Alanine [cytosol]
   Genes: SLC15A1 or SLC15A2 Closed in the default model.

3124. Transport of TyrAlaPhe, Extracellular
   H+ [extracellular] + Tyrosyl-Alaninyl-Phenylalanine [extracellular] → H+ [cytosol] + Tyrosyl-Alaninyl-Phenylalanine [cytosol]
   Genes: SLC15A1 or SLC15A2 Closed in the default model.

3125. Transport of TyrArgGlu, Extracellular
   H+ [extracellular] + Tyrosyl-Arginyl-Glutamate [extracellular] → H+ [cytosol] + Tyrosyl-Arginyl-Glutamate [cytosol]
   Genes: SLC15A1 or SLC15A2 Closed in the default model.

3126. Transport of TyrArgSer, Extracellular
   H+ [extracellular] + Tyrosyl-Arginyl-Serine [extracellular] → H+ [cytosol] + Tyrosyl-Arginyl-Serine [cytosol]
   Genes: SLC15A1 or SLC15A2 Closed in the default model.

3127. Transport of TyrAspArg, Extracellular
   H+ [extracellular] + Tyrosyl-Aspartyl-Arginine [extracellular] → H+ [cytosol] + Tyrosyl-Aspartyl-Arginine [cytosol]
   Genes: SLC15A1 or SLC15A2 Closed in the default model.

3128. Transport of TyrCysGly, Extracellular
   H+ [extracellular] + Tyrosyl-Cysteinyl-Glycine [extracellular] → H+ [cytosol] + Tyrosyl-Cysteinyl-Glycine [cytosol]
   Genes: SLC15A1 or SLC15A2 Closed in the default model.

3129. Transport of TyrCysThr, Extracellular
   H+ [extracellular] + Tyrosyl-Cysteinyl-Threonine [extracellular] → H+ [cytosol] + Tyrosyl-Cysteinyl-Threonine [cytosol]
   Genes: SLC15A1 or SLC15A2 Closed in the default model.

3130. Transport of TyrGlu, Extracellular
   H+ [extracellular] + Tyrosyl-Glutamate [extracellular] → H+ [cytosol] + Tyrosyl-Glutamate [cytosol]
   Genes: SLC15A1 or SLC15A2 Closed in the default model.

3131. Transport of TyrLeuArg, Extracellular
   H+ [extracellular] + Tyrosyl-Leucyl-Arginine [extracellular] → H+ [cytosol] + Tyrosyl-Leucyl-Arginine [cytosol]
   Genes: SLC15A1 or SLC15A2 Closed in the default model.

3132. Transport of TyrPhetyr, Extracellular
   H+ [extracellular] + Tyrosyl-Phenylalanyl-Tyrosine [extracellular] → H+ [cytosol] + Tyrosyl-Phenylalanyl-Tyrosine [cytosol]
   Genes: SLC15A1 or SLC15A2 Closed in the default model.

3133. Transport of TyrThr, Extracellular
   H+ [extracellular] + Tyrosyl-Threonine [extracellular] → H+ [cytosol] + Tyrosyl-Threonine [cytosol]
   Genes: SLC15A1 or SLC15A2 Closed in the default model.

3134. Transport of TyrTrpPhe, Extracellular
   H+ [extracellular] + Tyrosyl-Tryptophanyl-Phenylalanine [extracellular] → H+ [cytosol] + Tyrosyl-Tryptophanyl-Phenylalanine [cytosol]
   Genes: SLC15A1 or SLC15A2 Closed in the default model.

3135. Transport of Tyrtyr, Extracellular
   H+ [extracellular] + Tyrosyl-Tyrosine [extracellular] → H+ [cytosol] + Tyrosyl-Tyrosine [cytosol]
   Genes: SLC15A1 or SLC15A2 Closed in the default model.

3136. Transport of TyrValMet, Extracellular
   H+ [extracellular] + Tyrosyl-Valyl-Methionine [extracellular] → H+ [cytosol] + Tyrosyl-Valyl-Methionine [cytosol]
   Genes: SLC15A1 or SLC15A2 Closed in the default model.

3137. Transport of ValArgGly, Extracellular
   H+ [extracellular] + Valyl-Arginyl-Glycine [extracellular] → H+ [cytosol] + Valyl-Arginyl-Glycine [cytosol]
   Genes: SLC15A1 or SLC15A2 Closed in the default model.

3138. Transport of ValHisAsn, Extracellular
   H+ [extracellular] + Valyl-Histidyl-Asparagine [extracellular] → H+ [cytosol] + Valyl-Histidyl-Asparagine [cytosol]
   Genes: SLC15A1 or SLC15A2 Closed in the default model.

3139. Transport of ValLeuPhe, Extracellular
   H+ [extracellular] + Valyl-Leucyl-Phenylalanine [extracellular] → H+ [cytosol] + Valyl-Leucyl-Phenylalanine [cytosol]
   Genes: SLC15A1 or SLC15A2 Closed in the default model.

3140. Transport of ValLystyr, Extracellular
   H+ [extracellular] + Valyl-Lysyl-Tyrosine [extracellular] → H+ [cytosol] + Valyl-Lysyl-Tyrosine [cytosol]
   Genes: SLC15A1 or SLC15A2 Closed in the default model.

3141. Transport of ValPheArg, Extracellular
   H+ [extracellular] + Valyl-Phenylalanyl-Arginine [extracellular] → H+ [cytosol] + Valyl-Phenylalanyl-Arginine [cytosol]
   Genes: SLC15A1 or SLC15A2 Closed in the default model.

3142. Transport of ValProTrp, Extracellular
   H+ [extracellular] + Valyl-Prolyl-Tryptophan [extracellular] → H+ [cytosol] + Valyl-Prolyl-Tryptophan [cytosol]
   Genes: SLC15A1 or SLC15A2 Closed in the default model.

3143. Transport of ValSerArg, Extracellular
   H+ [extracellular] + Valyl-Seryl-Arginine [extracellular] → H+ [cytosol] + Valyl-Seryl-Arginine [cytosol]
   Genes: SLC15A1 or SLC15A2 Closed in the default model.

3144. Transport of ValTrpPhe, Extracellular
   H+ [extracellular] + Valyl-Tryptophanyl-Phenylalanine [extracellular] → H+ [cytosol] + Valyl-Tryptophanyl-Phenylalanine [cytosol]
   Genes: SLC15A1 or SLC15A2 Closed in the default model.

3145. Transport of ValTrpVal, Extracellular
   H+ [extracellular] + Valyl-Tryptophanyl-Valine [extracellular] → H+ [cytosol] + Valyl-Tryptophanyl-Valine [cytosol]
   Genes: SLC15A1 or SLC15A2 Closed in the default model.

3146. Transport of ValVal, Extracellular
   H+ [extracellular] + Valyl-Valine [extracellular] → H+ [cytosol] + Valyl-Valine [cytosol]
   Genes: SLC15A1 or SLC15A2 Closed in the default model.

3147. Transport of TrpGlyAsp, Extracellular
   H+ [extracellular] + Tryptophanyl-Glycyl-Aspartate [extracellular] → H+ [cytosol] + Tryptophanyl-Glycyl-Aspartate [cytosol]
   Genes: SLC15A1 or SLC15A2 Closed in the default model.

3148. Transport of 1-Gamma-Linolenoyl-Cholesterol, Cholesterol-Ester (18:3, Delta 6, 9, 12)
   1-Gamma-Linolenoyl-Cholesterol, Cholesterol-Ester (18:3, Delta 6, 9, 12) [extracellular] → 1-Gamma-Linolenoyl-Cholesterol, Cholesterol-Ester (18:3, Delta 6, 9, 12) [cytosol] Closed in the default model.

3149. Intracellular Transport of 1-Gamma-Linolenoyl-Cholesterol, Cholesterol-Ester (18:3, Delta 6, 9, 12)
   1-Gamma-Linolenoyl-Cholesterol, Cholesterol-Ester (18:3, Delta 6, 9, 12) [cytosol] → 1-Gamma-Linolenoyl-Cholesterol, Cholesterol-Ester (18:3, Delta 6, 9, 12) [lysosome] Closed in the default model.

3150. Transport of 1-Gamma-Linolenoyl-Cholesterol, Cholesterol-Ester (18:2, Delta 9, 12)
   1-Linoleoyl-Cholesterol, Cholesterol-Ester (18:2, Delta 9, 12) [extracellular] → 1-Linoleoyl-Cholesterol, Cholesterol-Ester (18:2, Delta 9, 12) [cytosol] Closed in the default model.

3151. Intracellular Transport of 1-Linoleoyl-Cholesterol, Cholesterol-Ester (18:2, Delta 9, 12)
   1-Linoleoyl-Cholesterol, Cholesterol-Ester (18:2, Delta 9, 12) [cytosol] → 1-Linoleoyl-Cholesterol, Cholesterol-Ester (18:2, Delta 9, 12) [lysosome] Closed in the default model.

3152. Transport of 1-Vaccenoyl-Cholesterol, Cholesterol-Ester (18:1, Delta 11)
   1-Vaccenoyl-Cholesterol, Cholesterol-Ester (18:1, Delta 11) [extracellular] → 1-Vaccenoyl-Cholesterol, Cholesterol-Ester (18:1, Delta 11) [cytosol] Closed in the default model.

3153. Intracellular Transport of 1-Vaccenoyl-Cholesterol, Cholesterol-Ester (18:1, Delta 11)
   1-Vaccenoyl-Cholesterol, Cholesterol-Ester (18:1, Delta 11) [cytosol] → 1-Vaccenoyl-Cholesterol, Cholesterol-Ester (18:1, Delta 11) [lysosome] Closed in the default model.

3154. Transport of 1-Timnodnoyl-Cholesterol, Cholesterol-Ester (20:5, Delta 5, 8, 11, 14, 17)
   1-Timnodnoyl-Cholesterol, Cholesterol-Ester (20:5, Delta 5,8,11,14,17) [extracellular] → 1-Timnodnoyl-Cholesterol, Cholesterol-Ester (20:5, Delta 5,8,11,14,17) [cytosol] Closed in the default model.

3155. Intracellular Transport of 1-Timnodnoyl-Cholesterol, Cholesterol-Ester (20:5, Delta 5, 8, 11, 14, 17)
   1-Timnodnoyl-Cholesterol, Cholesterol-Ester (20:5, Delta 5,8,11,14,17) [cytosol] → 1-Timnodnoyl-Cholesterol, Cholesterol-Ester (20:5, Delta 5,8,11,14,17) [lysosome] Closed in the default model.

3156. Transport of Cholesteryl Arachidonate, Cholesterol-Ester (20:4, Delta 5, 8, 11, 14)
   Cholesteryl Arachidonate, Cholesterol-Ester (20:4, Delta 5,8,11,14) [extracellular] → Cholesteryl Arachidonate, Cholesterol-Ester (20:4, Delta 5,8,11,14) [cytosol] Closed in the default model.

3157. Intracellular Transport of Cholesteryl Arachidonate, Cholesterol-Ester (20:4, Delta 5, 8, 11, 14)
   Cholesteryl Arachidonate, Cholesterol-Ester (20:4, Delta 5,8,11,14) [cytosol] → Cholesteryl Arachidonate, Cholesterol-Ester (20:4, Delta 5,8,11,14) [lysosome] Closed in the default model.

3158. Transport of Cholesteryl Docosahexanoate, Cholesterol-Ester (22:6, Delta 4, 7, 10, 13, 16, 19)
   Cholesteryl Docosahexanoate, Cholesterol-Ester (22:6, Delta 4,7,10,13,16,19) [extracellular] → Cholesteryl Docosahexanoate, Cholesterol-Ester (22:6, Delta 4,7,10,13,16,19) [cytosol] Closed in the default model.

3159. Intracellular Transport of Cholesteryl Docosahexanoate, Cholesterol-Ester (22:6, Delta 4, 7, 10, 13, 16, 19)
   Cholesteryl Docosahexanoate, Cholesterol-Ester (22:6, Delta 4,7,10,13,16,19) [cytosol] → Cholesteryl Docosahexanoate, Cholesterol-Ester (22:6, Delta 4,7,10,13,16,19) [lysosome] Closed in the default model.

3160. Transport of 3-Hydroxy Butyryl Carnitine
   3-Hydroxy Butyryl Carnitine [extracellular] ⇌ 3-Hydroxy Butyryl Carnitine [cytosol]

3161. Transport of 3-Hydroxydodecanoylcarnitine
   3-Hydroxydodecanoylcarnitine [extracellular] ⇌ 3-Hydroxydodecanoylcarnitine [cytosol]

3162. Transport of 3-Hydroxydecanoylcarnitine
   3-Hydroxydecanoylcarnitine [extracellular] ⇌ 3-Hydroxydecanoylcarnitine [cytosol]

3163. Transport of 3-Hydroxyhexadecenoylcarnitine
   3-Hydroxyhexadecenoylcarnitine [extracellular] ⇌ 3-Hydroxyhexadecenoylcarnitine [cytosol]

3164. Transport of 3-Hydroxyhexadecanoylcarnitine
   3-Hydroxyhexadecanoylcarnitine [extracellular] ⇌ 3-Hydroxyhexadecanoylcarnitine [cytosol]

3165. Transport of 3-Hydroxy-Isovaleryl Carnitine
   3-Hydroxy-Isovaleryl Carnitine [extracellular] ⇌ 3-Hydroxy-Isovaleryl Carnitine [cytosol]

3166. Transport of 3-Hydroxyoctadecadienoylcarnitine
   3-Hydroxyoctadecadienoylcarnitine [extracellular] ⇌ 3-Hydroxyoctadecadienoylcarnitine [cytosol]

3167. Transport of 3-Hydroxyoctadecanoyl Carnitine
   3-Hydroxyoctadecanoyl Carnitine [extracellular] ⇌ 3-Hydroxyoctadecanoyl Carnitine [cytosol]

3168. Transport of 3-Hydroxy-Octadecenoyl Carnitine
   3-Hydroxy-Octadecenoyl Carnitine [extracellular] → 3-Hydroxy-Octadecenoyl Carnitine [cytosol] Closed in the default model.

3169. Transport of 3-Hydroxy-Tetradecanoyl Carnitine
   3-Hydroxy-Tetradecanoyl Carnitine [extracellular] ⇌ 3-Hydroxy-Tetradecanoyl Carnitine [cytosol]

3170. Transport of 3-Hydroxy Tetradecenoyl-7-Carnitine
   3-Hydroxy Tetradecenoyl-7-Carnitine [extracellular] ⇌ 3-Hydroxy Tetradecenoyl-7-Carnitine [cytosol]

3171. Transport of 3-Hydroxy Trans7, 10-Hexadecadienoyl Carnitine
   3-Hydroxy Trans7,10-Hexadecadienoyl Carnitine [extracellular] ⇌ 3-Hydroxy Trans7,10-Hexadecadienoyl Carnitine [cytosol]

3172. Transport of 3-Hydroxy Trans5, 8Tetradecadienoyl Carnitine
   3-Hydroxy Trans5,8Tetradecadienoyl Carnitine [extracellular] ⇌ 3-Hydroxy Trans5,8Tetradecadienoyl Carnitine [cytosol]

3173. Transport of Decenoyl Carnitine
   Decenoyl Carnitine [extracellular] → Decenoyl Carnitine [cytosol] Closed in the default model.

3174. Transport of Decanoyl Carnitine
   Decanoyl Carnitine [extracellular] ⇌ Decanoyl Carnitine [cytosol]

3175. Transport of Sebacoyl Carnitine
   Sebacoyl Carnitine [extracellular] ⇌ Sebacoyl Carnitine [cytosol]

3176. Transport of Dodecanedioyl Carnitine
   Dodecanedioyl Carnitine [extracellular] ⇌ Dodecanedioyl Carnitine [cytosol]

3177. Transport of Hexadecanedioic Acid Mono-L-Carnitine Ester
   Hexadecanedioic Acid Mono-L-Carnitine Ester [extracellular] ⇌ Hexadecanedioic Acid Mono-L-Carnitine Ester [cytosol]

3178. Transport of Malonyl Carnitine
   Malonyl Carnitine [extracellular] ⇌ Malonyl Carnitine [cytosol]

3179. Transport of Succinyl Carnitine
   Succinyl Carnitine [extracellular] → Succinyl Carnitine [cytosol] Closed in the default model.

3180. Transport of Tiglyl Carnitine
   Tiglyl Carnitine [extracellular] ⇌ Tiglyl Carnitine [cytosol]

3181. Transport of Glutaryl Carnitine
   Glutaryl Carnitine [extracellular] ⇌ Glutaryl Carnitine [cytosol]

3182. Transport of Adipoyl Carnitine
   Adipoyl Carnitine [extracellular] ⇌ Adipoyl Carnitine [cytosol]

3183. Transport of Octenoyl Carnitine
   Octenoyl Carnitine [extracellular] → Octenoyl Carnitine [cytosol] Closed in the default model.

3184. Transport of Octanoyl Carnitine
   L-octanoylcarnitine [extracellular] ⇌ L-octanoylcarnitine [cytosol]

3185. Transport of Suberyl Carnitine
   Suberyl Carnitine [extracellular] ⇌ Suberyl Carnitine [cytosol]

Subsystem: Transport reactions